SRR9205757.asm1 (Gibbons-Lab/2021_microbiome_course_data): Heavy Metal Tolerance
Organism: an organism or community that the file does not name
4 reactions and 3 genes.
The model file names no subsystems; reactions are grouped by the subsystem or pathway that their identifiers have in BiGG, VMH, KEGG or MetaCyc, so a group may be only a fragment of its pathway.

1. Cadmium  Cd2  transport out via proton antiport  cytosolexternal
   Cadmium [cytosol] + H+ [periplasm] -> Cadmium [extracellular space] + H+ [cytosol]
   Genes: k141_287_277 and k141_287_278 and k141_86_157

2. Cadmium  Cd2  transport out via proton antiport  periplasmexternal
   Cadmium [periplasm] + H+ [periplasm] -> Cadmium [extracellular space] + H+ [cytosol]
   Genes: k141_287_277 and k141_287_278 and k141_86_157

3. Zinc  Zn2  transport out via proton antiport  cytosolexternal
   H+ [periplasm] + Zinc [cytosol] -> H+ [cytosol] + Zinc [extracellular space]
   Genes: k141_287_277 and k141_287_278 and k141_86_157

4. Zinc  Zn2  transport out via proton antiport  periplasmexternal
   H+ [periplasm] + Zinc [periplasm] -> H+ [cytosol] + Zinc [extracellular space]
   Genes: k141_287_277 and k141_287_278 and k141_86_157